Model Exported from COBRA Toolbox (hongzhonglu/yeast_GEM_multi_omics_analysis): C5-branched dibasic acid metabolism
Organism: Saccharomyces cerevisiae S288C
3 reactions and 2 genes.

reaction | equation | compartment | EC | gene rule | PMID
r_0668: itaconate-CoA ligase (ADP-forming) | ATP + CoA + itaconate ⇌ ADP + itaconyl-CoA + phosphate | cytoplasm | - | LSC2 and LSC1 | -
r_1008: spontaneous cis-aconitate(3-) to trans-aconitate | cis-aconitate ⇌ trans-aconitate | cytoplasm | - | - | -
r_1009: spontaneous cis-aconitate(3-) to trans-aconitate | cis-aconitate ⇌ trans-aconitate | cytoplasm | - | - | -

Genes: LSC2, LSC1